One subsystem of model (lightning-sagar/NRNB_demo), a genome-scale metabolic model of an organism or community that the file does not name: 3 reactions and 4 genes.
The model file names no subsystems; reactions are grouped by the subsystem or pathway that their identifiers have in BiGG, VMH, KEGG or MetaCyc, so a group may be only a fragment of its pathway.

- D Galactosamine C6H13NO5 [periplasm] + Phosphoenolpyruvate [cytosol] => D Galactosamine 6 phosphate C6H14NO8P [cytosol] + Pyruvate [cytosol]. D Galactosamine transport via PEPPyr  periplasm, encoded by NC_000913_3_124 and NC_000913_3_3074 and NC_000913_3_3075.
- D Galactosamine 6 phosphate C6H14NO8P + H2O => Ammonium + D-Tagatose 6-phosphate in the cytosol. N Acetyl D Galactosamine 6 phosphate isomerase (EC 5.3.1.-), encoded by NC_000913_3_3076.
- H2O + Raffinose => D-Fructose + Melibiose in the periplasm. Raffinose hydrolase (EC 3.2.1.26), no gene assigned.

Subsystem: Alternate Carbon source